aerobic respiration I (cytochrome c) in an organism or community that the file does not name
Subsystem of Core_model_1_0_0_alpha (Subasree514/Flux_Simulations), a genome-scale metabolic model of an organism or community that the file does not name. It holds 9 reactions.

reaction | equation | compartment | EC | gene rule | PMID
NADH_DEHYDROG_A_RXN_mc: NADH-DEHYDROG-A-RXN:NADH dehydrogenase (ubiquinone) | 5 H+ [mitochondrion] + UBIQUINONE [mitochondrion innermembrane interacting with inter membrane space] + NADH [mitochondrion] => 4 H+ [cytoplasm] + UBIQUINOL [mitochondrion innermembrane interacting with inter membrane space] + NAD [mitochondrion] | several | 1.6.5.3 | - | -
NADH_DEHYDROG_A_RXN_mi: NADH-DEHYDROG-A-RXN:NADH dehydrogenase (ubiquinone) | 5 H+ [mitochondrion] + UBIQUINONE [mitochondrion innermembrane interacting with cristal space] + NADH [mitochondrion] => 4 H+ [mitochondrial intermembrane space] + UBIQUINOL [mitochondrion innermembrane interacting with cristal space] + NAD [mitochondrion] | several | 1.6.5.3 | - | -
RXN0_5330_NAD_c: RXN0-5330:NADH dehydrogenase (ubiquinone) | H+ [cytoplasm] + NADH [cytoplasm] + UBIQUINONE [mitochondrion innermembrane interacting with inter membrane space] => UBIQUINOL [mitochondrion innermembrane interacting with inter membrane space] + NAD [cytoplasm] | several | 1.6.5.- | - | -
SUCCINATE_DEHYDROGENASE_UBIQUINONE_RXN_mc: SUCCINATE-DEHYDROGENASE-UBIQUINONE-RXN:Succinate dehydrogenase (ubiquinone) | Succinate [mitochondrion] + UBIQUINONE [mitochondrion innermembrane interacting with inter membrane space] => Fumarate [mitochondrion] + UBIQUINOL [mitochondrion innermembrane interacting with inter membrane space] | several | 1.3.5.1 | - | -
SUCCINATE_DEHYDROGENASE_UBIQUINONE_RXN_mi: SUCCINATE-DEHYDROGENASE-UBIQUINONE-RXN:Succinate dehydrogenase (ubiquinone) | UBIQUINONE [mitochondrion innermembrane interacting with cristal space] + Succinate [mitochondrion] => Fumarate [mitochondrion] + UBIQUINOL [mitochondrion innermembrane interacting with cristal space] | several | 1.3.5.1 | - | -
1.10.2.2_RXN_mc: 1.10.2.2-RXN:Ubiquinol--cytochrome c reductase | 2 H+ [mitochondrion] + UBIQUINOL [mitochondrion innermembrane interacting with inter membrane space] + 2 Cytochromes C Oxidized [mitochondrion innermembrane interacting with inter membrane space] => 4 H+ [cytoplasm] + 2 Cytochromes C Reduced [mitochondrion innermembrane interacting with inter membrane space] + UBIQUINONE [mitochondrion innermembrane interacting with inter membrane space] | several | 1.10.2.2 | - | -
CYTOCHROME_C_OXIDASE_RXN_mc: CYTOCHROME-C-OXIDASE-RXN:Cytochrome-c oxidase | 8 H+ [mitochondrion] + 4 Cytochromes C Reduced [mitochondrion innermembrane interacting with inter membrane space] + OXYGEN-MOLECULE [mitochondrion] => 2 H2O [mitochondrion] + 4 H+ [cytoplasm] + 4 Cytochromes C Oxidized [mitochondrion innermembrane interacting with inter membrane space] | several | 1.9.3.1 | - | -
1.10.2.2_RXN_mi: 1.10.2.2-RXN:Ubiquinol--cytochrome c reductase | 2 H+ [mitochondrion] + 2 Cytochromes C Oxidized [mitochondrion innermembrane interacting with cristal space] + UBIQUINOL [mitochondrion innermembrane interacting with cristal space] => UBIQUINONE [mitochondrion innermembrane interacting with cristal space] + 4 H+ [mitochondrial intermembrane space] + 2 Cytochromes C Reduced [mitochondrion innermembrane interacting with cristal space] | several | 1.10.2.2 | - | -
CYTOCHROME_C_OXIDASE_RXN_mi: CYTOCHROME-C-OXIDASE-RXN:Cytochrome-c oxidase | 8 H+ [mitochondrion] + OXYGEN-MOLECULE [mitochondrion] + 4 Cytochromes C Reduced [mitochondrion innermembrane interacting with cristal space] => 4 Cytochromes C Oxidized [mitochondrion innermembrane interacting with cristal space] + 4 H+ [mitochondrial intermembrane space] + 2 H2O [mitochondrion] | several | 1.9.3.1 | - | -